Phospholipid Biosynthesis CL(15:0/15:1(9Z)/18:1(9Z)/20:0) (PW760950)

Organism: Escherichia coli
Category: Metabolic

Summary:
Phospholipids are membrane components in E. coli. The major phospholipids of E. coli are phosphatidylethanolamine, phosphatidylglycerol and cardiolipin. All phospholipids contain sn-glycerol-3-phosphate esterified with fatty acids at the sn-1 and sn-2 positions. The reaction starts from a glycerone phosphate (dihydroxyacetone phosphate) produced in glycolysis. The glycerone phosphate is transformed to a sn-glycerol 3-phosphate (glycerol 3 phosphate) by NADPH driven glycerol-3-phosphate dehydrogenase. Sn-glycerol 3-phosphate is transformed to a 1-acyl-sn-glycerol 3-phosphate(1-oleyl-2-lyso-phosphatidate , 1-palmitoylglycerol 3-phosphate , 1-stearoyl-sn-glycerol 3-phosphate). This can be achieve by a sn-glycerol-3-phosphate 1-0-acyltransferase that interacts either with a long-chain acyl-CoA or with an acyl-[acp]. The 1-acyl-sn-glycerol 3-phosphate is transformed into a 1,2-diacyl-sn-glycerol 3-phosphate through a 1-acylglycerol-3-phosphate O-acyltransferase. This compound is then converted into a CPD-diacylglycerol through a CTP (phosphatidate cytididyltransferase. CPD-diacylglycerol can be transformed either to a L-1-phosphatidylserine or a L-1-phosphatidylglycerol-phosphate through a phosphatidylserine synthase or a phosphatidylglycerophosphate synthase respectively. The L-1-phosphatidylserine transforms into L-1-phosphatidylethanolamine through a phosphatidylserine decarboxylase, o the other hand L-1-phosphatidylglycerol-phosphate gets transformed into a L-1-phosphatidyl-glycerol through a phosphatidylglycerophosphatase. These 2 products combines produce a cardiolipin and a ethanolamine. The L-1 phosphatidyl-glycerol can also interact with cardiolipin synthase resulting in a glycerol and a cardiolipin.

References:
PMID 26443744